One subsystem of 749219.3 (emmamglass/Bacterial_Pathogens_GENRE_Database), a genome-scale metabolic model of Moraxella catarrhalis RH4: 12 reactions and 13 genes.
The model file names no subsystems; reactions are grouped by the subsystem or pathway that their identifiers have in BiGG, VMH, KEGG or MetaCyc, so a group may be only a fragment of its pathway.
The model names genes by KEGG entries, such as mct:MCR_0327. These are probably homologs, not this organism's own genes.

reaction | equation | compartment | EC | gene rule | PMID
Isocitrate Dehydrogenase (Nadp+) | NADP + Isocitrate => NADPH + CO2 + 2-Oxoglutarate | cytosol | 1.1.1.42 | mct:MCR_0327 | -
Glutathione Reductase (Nadph) | Oxidized glutathione + NADPH + H+ <=> NADP + 2 GSH | cytosol | 1.6.4.2, 1.8.1.7 | llm:llmg_2331 or mct:MCR_0260 | -
Glutathione:L-Amino-Acid 5-Glutamyltransferase | L-Amino acid + GSH <=> (5-L-Glutamyl)-L-amino acid + Cys-Gly | cytosol | 2.3.2.2 | nmd:NMBG2136_1006 or nmw:NMAA_0824 or ngk:NGK_0941 | -
L-cysteinylglycine dipeptidase | Cys-Gly + H2O <=> Glycine + L-Cysteine | cytosol | 3.4.11.1, 3.4.11.2, 3.4.11.23 | mct:MCR_1817 or mct:MCR_0206 or mct:MCR_1376 | -
Glutathione Synthase | gamma-Glutamylcysteine + ATP + Glycine => GSH + ADP + Phosphate + H+ | cytosol | 6.3.2.3 | mct:MCR_0279 | -
Glutathione Gamma-Glutamylaminopeptidase | H2O + GSH <=> L-Glutamate + Cys-Gly | cytosol | 2.3.2.2, 3.4.19.13 | nmd:NMBG2136_1006 or nmw:NMAA_0824 or ngk:NGK_0941 | -
Gamma-Glutamylcysteine Synthetase | ATP + L-Glutamate + L-Cysteine => ADP + Phosphate + H+ + gamma-Glutamylcysteine | cytosol | 6.3.2.2 | mct:MCR_0036 | -
(5-Glutamyl)-peptide:amino-acid 5-glutamyltransferase | R-S-Glutathione + H2O <=> R-S-Cysteinylglycine + L-Glutamate | cytosol | 2.3.2.2 | nmd:NMBG2136_1006 or nmw:NMAA_0824 or ngk:NGK_0941 | -
Cytosol Aminopeptidase | R-S-Cysteinylglycine + H2O <=> R-S-Alanine + Glycine | cytosol | 3.4.11.1, 3.4.11.2, 3.4.11.23 | mct:MCR_1817 or mct:MCR_0206 or mct:MCR_1376 | -
gamma-L-Glutamyl-L-cysteinyl-glycine:spermidine ligase (ADP-forming) | ATP + GSH + Spermidine => Glutathionylspermidine + ADP + Phosphate + H+ | cytosol | 6.3.1.8, 6.3.1.9 | phau:PH4a_10915 | -
gamma-L-Glutamyl-L-cysteinyl-glycine:spermidine amidase | H2O + Glutathionylspermidine <=> GSH + Spermidine | cytosol | 3.5.1.-, 3.5.1.78 | phau:PH4a_10915 | -
S-adenosylmethioninamine:cadaverine 3-aminopropyltransferase | Cadaverine + S-Adenosylmethioninamine <=> Aminopropylcadaverine + H+ + 5-Methylthioadenosine | cytosol | 2.5.1.16 | ppun:PP4_30960 | -

Genes: mct:MCR_0327, mct:MCR_0279, mct:MCR_1817, mct:MCR_0206, mct:MCR_1376, mct:MCR_0036, llm:llmg_2331, mct:MCR_0260, nmd:NMBG2136_1006, nmw:NMAA_0824, ngk:NGK_0941, phau:PH4a_10915, ppun:PP4_30960

Subsystem: Glutathione metabolism